Arabidopsis_thaliana_SEED_model (jordandowell/MetabolicConstraintCobra): Vitamin B6 metabolism
Organism: Arabidopsis thaliana
14 reactions and 3 genes.
The model file names no subsystems; reactions are grouped by the subsystem or pathway that their identifiers have in BiGG, VMH, KEGG or MetaCyc, so a group may be only a fragment of its pathway.

1. Pyridoxine:NADP+ 4-oxidoreductase (rxn01249_c0), EC 1.1.1.65
   NADP + Pyridoxol <=> NADPH + H+ + Pyridoxal  (cytosol_0)
   Genes: PLR1 [AT5G53580.1]

2. pyridoxal-5'-phosphate phosphohydrolase (rxn00123_c0), EC 3.1.3.74
   H2O + Pyridoxal phosphate <=> Phosphate + Pyridoxal  (cytosol_0)
   Genes: unknown gene

3. ATP:pyridoxal 5'-phosphotransferase (rxn00124_c0), EC 2.7.1.35
   ATP + Pyridoxal => ADP + Pyridoxal phosphate + H+  (cytosol_0)
   Genes: SOS4 [AT5G37850.1]

4. Pyridoxamine:pyruvate aminotransferase (rxn01253_c0), EC 2.6.1.30
   Pyruvate + PM <=> L-Alanine + Pyridoxal  (cytosol_0)
   Genes: unknown gene

5. Pyridoxine:NADP+ 4-oxidoreductase (rxn01249_d0), EC 1.1.1.65
   NADP + Pyridoxol <=> NADPH + H+ + Pyridoxal  (stroma_0)
   Genes: PLR1 [AT5G53580.1]

6. ATP:pyridoxal 5'-phosphotransferase (rxn00124_d0), EC 2.7.1.35
   ATP + Pyridoxal => ADP + Pyridoxal phosphate + H+  (stroma_0)
   Genes: SOS4 [AT5G37850.1]

7. ATP pyridoxine 5 phosphotransferase (rxn01396_c0), EC 2.7.1.-, 2.7.1.35
   ATP + Pyridoxol => ADP + H+ + Pyridoxine phosphate  (cytosol_0)
   Genes: SOS4 [AT5G37850.1]

8. Pyridoxine 5-phosphate:oxygen oxidoreductase (deaminating) (rxn00209_c0), EC 1.4.3.5
   O2 + Pyridoxine phosphate => Pyridoxal phosphate + H2O2  (cytosol_0)
   Genes: PPOX [AT5G49970.1]

9. ATP pyridoxine 5 phosphotransferase d0 (rxn01396_d0), EC 2.7.1.-, 2.7.1.35
   ATP + Pyridoxol => ADP + H+ + Pyridoxine phosphate  (stroma_0)
   Genes: SOS4 [AT5G37850.1]

10. Pyridoxine 5-phosphate:oxygen oxidoreductase (deaminating) (rxn00209_d0), EC 1.4.3.5
   O2 + Pyridoxine phosphate => Pyridoxal phosphate + H2O2  (stroma_0)
   Genes: PPOX [AT5G49970.1]

11. ATP:pyridoxal 5'-phosphotransferase (rxn01807_c0), EC 2.7.1.35
   ATP + PM => ADP + H+ + Pyridoxamine phosphate  (cytosol_0)
   Genes: SOS4 [AT5G37850.1]

12. Pyridoxamine-5'-phosphate:oxygen oxidoreductase (deaminating) (rxn00208_c0), EC 1.4.3.5
   H2O + O2 + Pyridoxamine phosphate => NH3 + Pyridoxal phosphate + H2O2  (cytosol_0)
   Genes: PPOX [AT5G49970.1]

13. ATP:pyridoxal 5'-phosphotransferase (rxn01807_d0), EC 2.7.1.35
   ATP + PM => ADP + H+ + Pyridoxamine phosphate  (stroma_0)
   Genes: SOS4 [AT5G37850.1]

14. Pyridoxamine-5'-phosphate:oxygen oxidoreductase (deaminating) (rxn00208_d0), EC 1.4.3.5
   H2O + O2 + Pyridoxamine phosphate => NH3 + Pyridoxal phosphate + H2O2  (stroma_0)
   Genes: PPOX [AT5G49970.1]

Genes: SOS4, PPOX, PLR1